One subsystem of Model Exported from COBRA Toolbox (davinsaviro/21soilGEMs), a genome-scale metabolic model of an organism or community that the file does not name: 24 reactions and 24 genes.

1. ATP:L-aspartate 4-phosphotransferase
   ATP + L-Aspartate <-> ADP + 4-Phospho-L-aspartate  (cytoplasm)
   Genes: Cau_ji_chr_3512 or Cau_ji_chr_1567
   Note: Included by getKEGGModelForOrganism (using HMMs)

2. L-Aspartate-4-semialdehyde:NADP+ oxidoreductase (phosphorylating)
   NADP+ + Orthophosphate + L-Aspartate 4-semialdehyde <-> NADPH + H+ + 4-Phospho-L-aspartate  (cytoplasm)
   Genes: Cau_ji_chr_0154
   Note: Included by getKEGGModelForOrganism (using HMMs)

3. N6-(L-1,3-Dicarboxypropyl)-L-lysine:NAD+ oxidoreductase (L-lysine-forming)
   H2O + NAD+ + N6-(L-1,3-Dicarboxypropyl)-L-lysine <-> NADH + 2-Oxoglutarate + L-Lysine + H+  (cytoplasm)
   Genes: Cau_ji_chr_3130
   Note: Included by getKEGGModelForOrganism (using HMMs)

4. acetyl-CoA:2-oxoglutarate C-acetyltransferase (thioester-hydrolysing, carboxymethyl forming)
   H2O + Acetyl-CoA + 2-Oxoglutarate <-> CoA + (R)-2-Hydroxybutane-1,2,4-tricarboxylate  (cytoplasm)
   Genes: Cau_ji_chr_3027
   Note: Included by getKEGGModelForOrganism (using HMMs)

5. (R)-2-hydroxybutane-1,2,4-tricarboxylate hydro-lyase
   (R)-2-Hydroxybutane-1,2,4-tricarboxylate <-> H2O + (Z)-But-1-ene-1,2,4-tricarboxylate  (cytoplasm)
   Genes: Cau_ji_chr_4384
   Note: Included by getKEGGModelForOrganism (using HMMs)

6. Homoisocitrate hydro-lyase
   Homoisocitrate <-> H2O + (Z)-But-1-ene-1,2,4-tricarboxylate  (cytoplasm)
   Genes: Cau_ji_chr_4384
   Note: Included by getKEGGModelForOrganism (using HMMs)

7. L-2-aminoadipate:2-oxoglutarate aminotransferase
   2-Oxoglutarate + L-2-Aminoadipate <-> L-Glutamate + 2-Oxoadipate  (cytoplasm)
   Genes: Cau_ji_chr_3741
   Note: Included by getKEGGModelForOrganism (using HMMs)

8. Acetyl-L,L-diaminopimelate aminotransferase
   2-Oxoglutarate + N6-Acetyl-LL-2,6-diaminoheptanedioate <-> L-Glutamate + N-Acetyl-L-2-amino-6-oxopimelate  (cytoplasm)
   Genes: Cau_ji_chr_3032
   Note: Included by getKEGGModelForOrganism (using HMMs)

9. N-Succinyl-L-2,6-diaminoheptanedioate:2-oxoglutarate amino-transferase
   2-Oxoglutarate + N-Succinyl-LL-2,6-diaminoheptanedioate <-> L-Glutamate + N-Succinyl-2-L-amino-6-oxoheptanedioate  (cytoplasm)
   Genes: Cau_ji_chr_3607 or Cau_ji_chr_1636
   Note: Included by getKEGGModelForOrganism (using HMMs)

10. LL-2,6-diaminoheptanedioate:2-oxoglutarate aminotransferase
   2-Oxoglutarate + LL-2,6-Diaminoheptanedioate <-> H2O + L-Glutamate + 2,3,4,5-Tetrahydrodipicolinate  (cytoplasm)
   Genes: Cau_ji_chr_1862
   Note: Included by getKEGGModelForOrganism (using HMMs)

11. LysW-gamma-L-lysine:2-oxoglutarate 6-aminotransferase
   L-Glutamate + LysW-gamma-L-alpha-aminoadipate 6-semialdehyde <-> 2-Oxoglutarate + LysW-gamma-L-lysine  (cytoplasm)
   Genes: Cau_ji_chr_1636
   Note: Included by getKEGGModelForOrganism (using HMMs)

12. 2,3,4,5-tetrahydrodipicolinate:NAD+ 4-oxidoreductase
   H2O + NAD+ + 2,3,4,5-Tetrahydrodipicolinate <-> NADH + H+ + (2S,4S)-4-Hydroxy-2,3,4,5-tetrahydrodipicolinate  (cytoplasm)
   Genes: Cau_ji_chr_4527
   Note: Included by getKEGGModelForOrganism (using HMMs)

13. 2,3,4,5-tetrahydrodipicolinate:NADP+ 4-oxidoreductase
   H2O + NADP+ + 2,3,4,5-Tetrahydrodipicolinate <-> NADPH + H+ + (2S,4S)-4-Hydroxy-2,3,4,5-tetrahydrodipicolinate  (cytoplasm)
   Genes: Cau_ji_chr_4527
   Note: Included by getKEGGModelForOrganism (using HMMs)

14. L-aspartate-4-semialdehyde hydro-lyase [adding pyruvate and cyclizing; (2S,4S)-4-hydroxy-2,3,4,5-tetrahydrodipicolinate-forming]
   Pyruvate + L-Aspartate 4-semialdehyde <-> H2O + (2S,4S)-4-Hydroxy-2,3,4,5-tetrahydrodipicolinate  (cytoplasm)
   Genes: Cau_ji_chr_1790
   Note: Included by getKEGGModelForOrganism (using HMMs)

15. Succinyl-CoA:2,3,4,5-tetrahydropyridine-2,6-dicarboxylate N-succinyltransferase
   H2O + Succinyl-CoA + 2,3,4,5-Tetrahydrodipicolinate <-> CoA + N-Succinyl-2-L-amino-6-oxoheptanedioate  (cytoplasm)
   Genes: Cau_ji_chr_0344
   Note: Included by getKEGGModelForOrganism (using HMMs)

16. (1R,2S)-1-hydroxybutane-1,2,4-tricarboxylate:NAD+ oxidoreductase (decarboxylating);
   NAD+ + Homoisocitrate <-> NADH + CO2 + H+ + 2-Oxoadipate  (cytoplasm)
   Genes: Cau_ji_chr_4388
   Note: Included by getKEGGModelForOrganism (using HMMs)

17. meso-2,6-diaminoheptanedioate carboxy-lyase (L-lysine-forming)
   meso-2,6-Diaminoheptanedioate <-> CO2 + L-Lysine  (cytoplasm)
   Genes: Cau_ji_chr_1567
   Note: Included by getKEGGModelForOrganism (using HMMs)

18. L-Homoserine:NAD+ oxidoreductase
   NAD+ + L-Homoserine <-> NADH + H+ + L-Aspartate 4-semialdehyde  (cytoplasm)
   Genes: Cau_ji_chr_1863 or Cau_ji_chr_3512
   Note: Included by getKEGGModelForOrganism (using HMMs)

19. L-homoserine:NADP+ oxidoreductase
   NADP+ + L-Homoserine <-> NADPH + H+ + L-Aspartate 4-semialdehyde  (cytoplasm)
   Genes: Cau_ji_chr_1863 or Cau_ji_chr_3512
   Note: Included by getKEGGModelForOrganism (using HMMs)

20. N6-Acetyl-LL-2,6-diaminoheptanedioate amidohydrolase
   H2O + N6-Acetyl-LL-2,6-diaminoheptanedioate <-> Acetate + LL-2,6-Diaminoheptanedioate  (cytoplasm)
   Genes: Cau_ji_chr_3011 or Cau_ji_pla_0256
   Note: Included by getKEGGModelForOrganism (using HMMs)

21. N-Succinyl-LL-2,6-diaminoheptanedioate amidohydrolase
   H2O + N-Succinyl-LL-2,6-diaminoheptanedioate <-> Succinate + LL-2,6-Diaminoheptanedioate  (cytoplasm)
   Genes: Cau_ji_chr_0341
   Note: Included by getKEGGModelForOrganism (using HMMs)

22. LL-2,6-Diaminoheptanedioate 2-epimerase
   LL-2,6-Diaminoheptanedioate <-> meso-2,6-Diaminoheptanedioate  (cytoplasm)
   Genes: Cau_ji_chr_4441
   Note: Included by getKEGGModelForOrganism (using HMMs)

23. UDP-N-acetylmuramoyl-L-alanyl-D-glutamate:(L)-meso-2,6-diaminoheptanedioate gamma-ligase (ADP-forming);
   ATP + meso-2,6-Diaminoheptanedioate + UDP-N-acetylmuramoyl-L-alanyl-D-glutamate <-> ADP + Orthophosphate + UDP-N-acetylmuramoyl-L-alanyl-gamma-D-glutamyl-meso-2,6-diaminopimelate  (cytoplasm)
   Genes: Cau_ji_chr_1079
   Note: Included by getKEGGModelForOrganism (using HMMs)

24. UDP-N-acetylmuramoyl-L-alanyl-D-glutamyl-meso-2,6-diaminoheptanedioate:D-alanyl-D-alanine ligase(ADP-forming)
   ATP + D-Alanyl-D-alanine + UDP-N-acetylmuramoyl-L-alanyl-gamma-D-glutamyl-meso-2,6-diaminopimelate <-> ADP + Orthophosphate + UDP-N-acetylmuramoyl-L-alanyl-D-glutamyl-6-carboxy-L-lysyl-D-alanyl-D-alanine  (cytoplasm)
   Genes: Cau_ji_pla_0417 or Cau_ji_chr_2147 or Cau_ji_chr_1080 or Cau_ji_chr_1079
   Note: Included by getKEGGModelForOrganism (using HMMs)

Genes: Cau_ji_chr_3027, Cau_ji_chr_1567, Cau_ji_chr_3512, Cau_ji_chr_3130, Cau_ji_chr_1863, Cau_ji_chr_4388, Cau_ji_chr_3741, Cau_ji_chr_0154, Cau_ji_chr_3011, Cau_ji_pla_0256, Cau_ji_chr_0341, Cau_ji_chr_4441, Cau_ji_chr_1079, Cau_ji_chr_4384, Cau_ji_chr_4527, Cau_ji_chr_0344, Cau_ji_chr_3032, Cau_ji_chr_3607, Cau_ji_chr_1636, Cau_ji_pla_0417, Cau_ji_chr_2147, Cau_ji_chr_1080, Cau_ji_chr_1862, Cau_ji_chr_1790

Subsystem: Lysine biosynthesis